One subsystem of SRR22360836_bin.2 (ParkinsonLab/Chicken_microbiome), a genome-scale metabolic model of an organism or community that the file does not name: 3 reactions and 1 gene.

1. 3-oxoadipate:NAD+ oxidoreductase, EC 1.3.1.32
   H+ + NADH + Maleylacetate => NAD + 3-Oxoadipate  (cytosol)
   Genes: k141_1997_1495_209

2. 3-oxoadipate:NADP+ oxidoreductase, EC 1.3.1.32
   H+ + NADPH + Maleylacetate => NADP + 3-Oxoadipate  (cytosol)
   Genes: k141_1997_1495_209

3. maleylacetate reductase, EC 1.3.1.32
   H+ + NADH + 5-Methylmaleylacetate => NAD + 2-Methyl-3-oxoadipate  (cytosol)
   Genes: k141_1997_1495_209

Subsystem: 2,4,6-trichlorophenol degradation